Cardiolipin Biosynthesis CL(12:0/a-13:0/15:0/20:0) (PW267869)

Organism: Mus musculus
Category: Metabolic
Propagated by homology from PW193379

Reactions among these elements
1. Dihydroxyacetone phosphate + NADH => Glycerol 3-phosphate + NAD; enzyme: Glycerol-3-phosphate dehydrogenase [NAD(+)], cytoplasmic (Gpd1)
2. Lauroyl-CoA + Glycerol 3-phosphate => Coenzyme A + LysoPA(12:0/0:0); enzyme: Glycerol-3-phosphate acyltransferase (Gpam), glycerol-3-phosphate acyltransferase

Proteins
Glycerol-3-phosphate dehydrogenase [NAD(+)], cytoplasmic (Gpd1, P13707); Glycerol-3-phosphate dehydrogenase [NAD(+)], cytoplasmic (Gpd1, Q5DTS5); 1-Acyl-sn-glycerol-3-phosphate acyltransferase epsilon (Agpat5, Q9D1E8); 1-acyl-sn-glycerol-3-phosphate acyltransferase epsilon (Agpat5, Q8CGN6); Phosphatidate cytidylyltransferase 2 (Cds2, Q99L43); Phosphatidate cytidylyltransferase 2 (Cds2, Q6NSU1); CDP-diacylglycerol--glycerol-3-phosphate 3-phosphatidyltransferase, mitochondrial (Pgs1, Q8BHF7); CDP-diacylglycerol--glycerol-3-phosphate 3-phosphatidyltransferase, mitochondrial (Pgs1, Q8R4R7); Phosphatidylglycerophosphatase and protein-tyrosine phosphatase 1 (Ptpmt1, Q66GT5); Phosphatidylglycerophosphatase and protein-tyrosine phosphatase 1 (Ptpmt1, Q9D622); Glycerol-3-phosphate acyltransferase; Cardiolipin synthase

Genes in the diagram
Gpam, Crls1

Metabolites
Anteisotridecanoyl-CoA; CDP-DG(15:0/20:0); Coenzyme A; Cytidine monophosphate; Cytidine triphosphate; Dihydroxyacetone phosphate; Glycerol 3-phosphate; Hydrogen Ion; Lauroyl-CoA; LysoPA(12:0/0:0); NAD; NADH; PG(16:0/16:0); Phosphate; Pyrophosphate; Water

Description
Cardiolipin (CL) is an important component of the inner mitochondrial membrane where it constitutes about 20% of the total lipid composition. It is essential for the optimal function of numerous enzymes that are involved in mitochondrial energy metabolism (Wikipedia). Cardiolipin biosynthesis occurs mainly in the mitochondria, but there also exists an alternative synthesis route for CDP-diacylglycerol that takes place in the endoplasmic reticulum. This second route may supplement this pathway. All membrane-localized enzymes are coloured dark green in the image. First, dihydroxyacetone phosphate (or glycerone phosphate) from glycolysis is used by the cytosolic enzyme glycerol-3-phosphate dehydrogenase [NAD(+)] to synthesize sn-glycerol 3-phosphate. Second, the mitochondrial outer membrane enzyme glycerol-3-phosphate acyltransferase esterifies an acyl-group to the sn-1 position of sn-glycerol 3-phosphate to form 1-acyl-sn-glycerol 3-phosphate (lysophosphatidic acid or LPA). Third, the enzyme 1-acyl-sn-glycerol-3-phosphate acyltransferase converts LPA into phosphatidic acid (PA or 1,2-diacyl-sn-glycerol 3-phosphate) by esterifying an acyl-group to the sn-2 position of the glycerol backbone. PA is then transferred to the inner mitochondrial membrane to continue cardiolipin synthesis. Fourth, magnesium-dependent phosphatidate cytidylyltransferase catalyzes the conversion of PA into CDP-diacylglycerol. Fifth, CDP-diacylglycerol--glycerol-3-phosphate 3-phosphatidyltransferase synthesizes phosphatidylglycerophosphate (PGP). Sixth, phosphatidylglycerophosphatase and protein-tyrosine phosphatase dephosphorylates PGP to form phosphatidylglycerol (PG). Last, cardiolipin synthase catalyzes the synthesis of cardiolipin by transferring a phosphatidyl group from a second CDP-diacylglycerol to PG. It requires a divalent metal cation cofactor.